Arginine and Ornithine Degradation in Vibrio vulnificus YJ016
Subsystem of Vibrio_vulnificus_YJ016_SEED_model (yw595/SEED), a genome-scale metabolic model of Vibrio vulnificus YJ016. It holds 7 reactions and 7 genes.

reaction | equation | compartment | EC | gene rule | PMID
L-1-Pyrroline-5-carboxylate:NAD+ oxidoreductase | 2 H2O + NAD + 1-Pyrroline-5-carboxylate ⇌ NADH + L-Glutamate + H+ | cytosol | 1.5.1.12 | peg.4971 | -
N2-succinyl-L-ornithine:2-oxoglutarate 5-aminotransferase | 2-Oxoglutarate + N2-Succinyl-L-ornithine ⇌ L-Glutamate + N-Succinyl-L-glutamate 5-semialdehyde | cytosol | 2.6.1.81 | peg.3120 | -
N-succinyl-L-glutamate amidohydrolase | H2O + N-Succinyl-L-glutamate ⇌ L-Glutamate + Succinate | cytosol | 3.5.1.96 | peg.1547 | -
N-succinyl-L-glutamate 5-semialdehyde:NAD+ oxidoreductase | H2O + NAD + N-Succinyl-L-glutamate 5-semialdehyde ⇌ NADH + 2 H+ + N-Succinyl-L-glutamate | cytosol | 1.2.1.71 | peg.3118 | -
succinyl-CoA:L-arginine N2-succinyltransferase | L-Arginine + Succinyl-CoA → CoA + H+ + N2-Succinyl-L-arginine | cytosol | 2.3.1.109 | peg.5147 | -
L-Arginine iminohydrolase | H2O + L-Arginine → NH3 + Citrulline | cytosol | 3.5.3.6 | peg.2985 | -
L-Ornithine ammonia-lyase(cyclizing) | Ornithine → NH3 + H+ + L-Proline | cytosol | 4.3.1.12 | peg.1631 | -

Genes: peg.3118, peg.4971, peg.3120, peg.5147, peg.1547, peg.2985, peg.1631